AGORA2 Streptococcus pneumoniae GA47179: Ubiquinone and other terpenoid-quinone biosynthesis
Organism: Streptococcus pneumoniae GA47179
21 reactions.

- 2-Octaprenyl-3-methyl-6-methoxy-1,4-benzoquinone + NADPH + O2 -> H2O + NADP+ + 2-Octaprenyl-3-methyl-5-hydroxy-6-methoxy-1,4-benzoquinone in the cytosol. oxidoreductase (EC 1.14.13.-), no gene assigned. MetaNetX MNXR60025.
- S-Adenosyl-L-methionine + 2-Octaprenyl-3-methyl-5-hydroxy-6-methoxy-1,4-benzoquinone <-> S-Adenosyl-L-homocysteine + Ubiquinone-8 in the cytosol. 3-demethylubiquinone-9 3-o-methyltransferase (EC 2.1.1.64), no gene assigned. MetaNetX MNXR85363.
- S-Adenosyl-L-homocysteine + H+ + Menaquinone 7 -> 2-Demethylmenaquinone 7 + S-Adenosyl-L-methionine in the cytosol. S-adenosylmethione:2-demthylmenaquinone methyltransferase (menaquinone 7), reversed (EC 2.1.1.163), no gene assigned. MetaNetX MNXR81103.
- 2-Demethylmenaquinone 7 + CO2 + NADH + Diphosphate -> 1,4-Dihydroxy-2-naphthoate + all-trans-Heptaprenyl diphosphate + NAD+ in the cytosol. 1,4-dihydroxy-2-naphthoate polyprenyltransferase (EC 2.5.1.74), no gene assigned. MetaNetX MNXR79883.
- 1,4-Dihydroxy-2-naphthoate + H+ + all-trans-Octaprenyl diphosphate -> 2-Demethylmenaquinol 8 + CO2 + Diphosphate in the cytosol. 1,4-dihydroxy-2-naphthoate octaprenyltransferase (EC 2.5.1.74), no gene assigned. MetaNetX MNXR55224.
- 2-Demethylmenaquinone 8 + S-Adenosyl-L-methionine -> S-Adenosyl-L-homocysteine + H+ + Menaquinone 8 in the cytosol. S-adenosylmethione:2-demthylmenaquinone methyltransferase (menaquinone 8), no gene assigned.
- 2-Octaprenyl-3-methyl-5-hydroxy-6-methoxy-1,4-benzoquinol + S-Adenosyl-L-methionine -> S-Adenosyl-L-homocysteine + H+ + Ubiquinol-8 in the cytosol. 3-Dimethylubiquinonol 3-methyltransferase (EC 2.1.1.64), no gene assigned. MetaNetX MNXR1632.
- 2-Octaprenyl-6-hydroxyphenol + S-Adenosyl-L-methionine -> 2-Octaprenyl-6-methoxyphenol + S-Adenosyl-L-homocysteine + H+ in the cytosol. 2-octaprenyl-6-hydroxyphenol methylase (EC 2.1.1.222, 2.1.1.64), no gene assigned. MetaNetX MNXR3953.
- 2-Octaprenyl-6-methoxyphenol + O2 -> 2-Octaprenyl-6-methoxy-1,4-benzoquinone + H2O in the cytosol. 2-octaprenyl-6-methoxyphenol hydroxylase (EC 1.14.13.-), no gene assigned. MetaNetX MNXR80794.
- 2-Octaprenyl-6-methoxyphenol + 2 ATP + 3 H2O + NAD+ -> 2-Octaprenyl-6-methoxy-1,4-benzoquinol + 2 ADP + 3 H+ + NADH + 2 phosphate in the cytosol. 2-octaprenyl-6-methoxyphenol hydroxylase (anaerobic) (EC 1.14.13.-), no gene assigned.
- 2-Octaprenyl-6-methoxy-1,4-benzoquinol + S-Adenosyl-L-methionine -> 2-Octaprenyl-3-methyl-6-methoxy- 1,4-benzoquinol + S-Adenosyl-L-homocysteine + H+ in the cytosol. 2-Octaprenyl-6-methoxy-benzoquinol methylase (EC 2.1.1.201), no gene assigned. MetaNetX MNXR69584.
- 2-Octaprenyl-3-methyl-6-methoxy- 1,4-benzoquinol + 2 ATP + 3 H2O + NAD+ -> 2-Octaprenyl-3-methyl-5-hydroxy-6-methoxy-1,4-benzoquinol + 2 ADP + 3 H+ + NADH + 2 phosphate in the cytosol. 2-Octaprenyl-3-methyl-6-methoxy-1,4-benzoquinol hydroxylase (anaerobic) (EC 1.14.13.-), no gene assigned. MetaNetX MNXR69587.
- chorismate -> 4-hydroxybenzoate + Pyruvate in the cytosol. Chorismate pyruvate lyase (EC 4.1.3.40), no gene assigned. MetaNetX MNXR1161.
- 4-hydroxybenzoate + all-trans-Octaprenyl diphosphate -> 3-Octaprenyl-4-hydroxybenzoate + Diphosphate in the cytosol. Hydroxybenzoate octaprenyltransferase (EC 2.5.1.39), no gene assigned. MetaNetX MNXR55621.
- 3-Octaprenyl-4-hydroxybenzoate + H+ -> 2-Octaprenylphenol + CO2 in the cytosol. Octaprenyl-hydroxybenzoate decarboxylase (EC 4.1.1.-), no gene assigned. MetaNetX MNXR3978.
- 2-Octaprenylphenol + 2 ATP + 3 H2O + NAD+ -> 2-Octaprenyl-6-hydroxyphenol + 2 ADP + 3 H+ + NADH + 2 phosphate in the cytosol. 2-Octaprenylphenol hydroxylase (anaerobic), no gene assigned. MetaNetX MNXR3981.
- 2-Oxoglutarate + H+ + Isochorismate <-> 2-Succinyl-6-hydroxy-2,4-cyclohexadiene-1-carboxylate + CO2 + Pyruvate in the cytosol. 2 succinyl 6 hydroxy 2 4 cyclohexadiene 1 carboxylate synthase (EC 4.2.99.20, 2.2.1.9), no gene assigned. MetaNetX MNXR27537.
- 2-Succinyl-6-hydroxy-2,4-cyclohexadiene-1-carboxylate -> H2O + o-Succinylbenzoate in the cytosol. O-succinylbenzoate-CoA synthase (EC 4.2.1.-), no gene assigned. MetaNetX MNXR4945.
- ATP + CoA + o-Succinylbenzoate -> AMP + Diphosphate + O-Succinylbenzoyl-CoA in the cytosol. o-succinylbenzoate-CoA ligase (EC 6.2.1.26), no gene assigned. MetaNetX MNXR4944.
- O-Succinylbenzoyl-CoA -> CoA + 1,4-Dihydroxy-2-naphthoate in the cytosol. naphthoate synthase (EC 4.1.3.36), no gene assigned. MetaNetX MNXR3857.
- chorismate <-> Isochorismate in the cytosol. isochorismate synthase (EC 5.4.99.6), no gene assigned. MetaNetX MNXR3070.